Gut microbiome atlas model msp_0469c: Fluorobenzoate degradation
Organism: Bifidobacterium scardovii (metagenomic species pangenome msp_0469c)
5 reactions.
The model file names no subsystems; reactions are grouped by the subsystem or pathway that their identifiers have in BiGG, VMH, KEGG or MetaCyc, so a group may be only a fragment of its pathway.

1. 2-fluorobenzoate,NADH:oxygen oxidoreductase (1,2-hydroxylating), EC 1.14.12.10
   NADH + O2 + H+ + 2-Fluorobenzoate => NAD + 2-Fluorocyclohexadiene-cis,cis-1,2-diol-1-carboxylate  (cytosol)

2. 2-fluorobenzoate,NADH:oxygen oxidoreductase (1,2-hydroxylating), EC 1.14.12.10
   NADH + O2 + H+ + 2-Fluorobenzoate => NAD + 6-Fluorocyclohexadiene-cis,cis-1,2-diol-1-carboxylate  (cytosol)

3. 3-fluorobenzoate,NADH:oxygen oxidoreductase (1,2-hydroxylating), EC 1.14.12.10
   NADH + O2 + H+ + 3-Fluorobenzoate => NAD + 3-Fluorocyclohexadiene-cis,cis-1,2-diol-1-carboxylate  (cytosol)

4. 3-fluorobenzoate,NADH:oxygen oxidoreductase (1,2-hydroxylating), EC 1.14.12.10
   NADH + O2 + H+ + 3-Fluorobenzoate => NAD + 5-Fluorocyclohexadiene-cis,cis-1,2-diol-1-carboxylate  (cytosol)

5. 4-fluorobenzoate,NADH:oxygen oxidoreductase (1,2-hydroxylating), EC 1.14.12.10
   NADH + O2 + H+ + 4-Fluorobenzoate => NAD + 4-Fluorocyclohexadiene-cis,cis-1,2-diol-1-carboxylate  (cytosol)